Cysteine and methionine metabolism in Amycolatopsis benzoatilytica AK 16/65
Subsystem of 1089544.3 (emmamglass/ProbioticsAndWomensHealth), a genome-scale metabolic model of Amycolatopsis benzoatilytica AK 16/65. It holds 30 reactions and 57 genes.
The model file names no subsystems; reactions are grouped by the subsystem or pathway that their identifiers have in BiGG, VMH, KEGG or MetaCyc, so a group may be only a fragment of its pathway.
Gene identifiers with a prefix, such as mem:Memar_0453, appear to be sequence matches in KEGG and can belong to other species.

1. Serine Acetyltransferase (rxn27109_c), EC 2.3.1.30
   Acetyl-CoA + L-Serine <-> O-Acetyl-L-serine + CoA  (cytosol)
   Genes: mem:Memar_0453 or bja:bll7158

2. Cysteine Synthase (rxn32343_c), EC 2.5.1.47, 2.5.1.65
   H2S + O-Acetyl-L-serine -> Acetate + L-Cysteine  (cytosol)
   Genes: amyc:CU254_01260 or led:BBK82_30485 or pfla:Pflav_073950

3. O3-Acetyl-L-serine acetate-lyase (adding hydrogen sulfide) (rxn02246_c), EC 2.5.1.47, 2.5.1.48
   H2S2O3 + O-Acetyl-L-serine <-> S-sulfocysteine + Acetate + H+  (cytosol)
   Genes: deu:DBW_0404

4. Cysteine Dioxygenase (rxn34672_c), EC 1.13.11.20
   O2 + L-Cysteine <-> 3-Sulfinoalanine + H+  (cytosol)
   Genes: msd:MYSTI_00948 or mfu:LILAB_04065 or ccx:COCOR_08090

5. 3-Sulfino-L-Alanine:2-Oxoglutarate Aminotransferase (rxn33295_c), EC 2.6.1.1
   2-Oxoglutarate + 3-Sulfinoalanine <-> 3-Sulfinopyruvate + L-Glutamate  (cytosol)
   Genes: pmad:BAY61_02595 or pmut:DPM13_18890 or ttj:TTHA0046

6. L-Cysteate:2-oxoglutarate aminotransferase (rxn33740_c), EC 2.6.1.1
   2-Oxoglutarate + L-Cysteate <-> 3-Sulfopyruvate + L-Glutamate  (cytosol)
   Genes: pmad:BAY61_02595 or pmut:DPM13_18890 or ttj:TTHA0046

7. CGT (rxn34671_c), EC 2.6.1.1, 2.6.1.3
   L-Glutamate + Mercaptopyruvate <-> 2-Oxoglutarate + L-Cysteine  (cytosol)
   Genes: pmad:BAY61_02595 or pmut:DPM13_18890 or ttj:TTHA0046

8. O-Acetyl-L-Homoserine Succinate-Lyase (Adding Cysteine) (rxn33298_c), EC 2.5.1.48
   O-Acetyl-L-homoserine + L-Cysteine -> Acetate + H+ + Cystathionine  (cytosol)
   Genes: amyc:CU254_39630 or amyc:CU254_33040

9. O-Succinylhomoserine (Thiol)-Lyase (rxn28045_c), EC 2.5.1.48, 4.2.99.9
   L-Cysteine + O-Succinyl-L-homoserine -> (2R)-2-azaniumyl-4-{[(2R)-2-azaniumyl-2-carboxylatoethyl]sulfanyl}butanoate + Succinate + H+  (cytosol)
   Genes: amyc:CU254_39630 or amyc:CU254_33040

10. (R)-2-hydroxyacid:NAD+ oxidoreductase (rxn04934_c), EC 1.1.1.272, 1.1.1.337
   (2R)-3-Sulfolactate + NAD <-> NADH + H+ + 3-Sulfopyruvate  (cytosol)
   Genes: amyc:CU254_19595

11. 1,2-Dihydroxy-5-(Methylthio)Pent-1-En-3-One:Oxygen Oxidoreductase (rxn32462_c), EC 1.13.11.54
   1,2-dihydroxy-3-keto-5-methylthiopentene + O2 -> 4-methylthio 2-oxobutyrate + Formate + 2 H+  (cytosol)
   Genes: aja:AJAP_25350

12. 5-Methylthio-5-deoxy-D-ribose-1-phosphate ketol-isomerase (rxn03057_c), EC 5.3.1.23
   methylthioribose-1-phosphate <-> methylthioribulose-1-phosphate  (cytosol)
   Genes: amyc:CU254_28365

13. D-Cysteine Desulfhydrase (rxn32748_c), EC 4.4.1.15
   D-Cysteine + H2O -> NH3 + Pyruvate + H+ + H2S  (cytosol)
   Genes: mcb:Mycch_5449

14. 3-Mercaptopyruvate:cyanide sulfurtransferase (rxn02229_c), EC 2.8.1.2
   Mercaptopyruvate + Sulfite <-> Pyruvate + H2S2O3  (cytosol)
   Genes: amyc:CU254_37520 or bri:FDF13_08965 or halj:G9465_04085 or amyc:CU254_09885 or rop:ROP_30000

15. L-cysteate bisulfite-lyase (deaminating) (rxn07450_c), EC 4.4.1.25
   H2O + L-Cysteate <-> NH3 + Pyruvate + Sulfite  (cytosol)
   Genes: amyc:CU254_00815 or amyc:CU254_14920

16. O-Acetyl-L-Homoserine:Hydrogen Sulfide S-(3-Amino-3-Carboxypropyl)Transferase (rxn35281_c), EC 2.5.1.49, 4.2.99.10
   H2S + O-Acetyl-L-homoserine -> Acetate + Homocysteine  (cytosol)
   Genes: amyc:CU254_32210 or rva:Rvan_3579 or thef:E1B22_10555

17. ADENOSYLHOMOCYSTEINASE-RXN (rxn33400_c), EC 3.3.1.1
   H2O + S-Adenosyl-homocysteine <-> Homocysteine + Adenosine  (cytosol)
   Genes: amyc:CU254_21360 or amyc:CU254_32570 or osp:Odosp_1429

18. 5-Methyltetrahydrofolate:L-homocysteine S-methyltransferase (rxn35345_c), EC 2.1.1.13
   Homocysteine + 5-Methyltetrahydrofolate <-> L-Methionine + Tetrahydrofolate  (cytosol)
   Genes: amyc:CU254_13340

19. Methionine Adenosyltransferase (rxn28979_c), EC 2.5.1.6
   H2O + ATP + L-Methionine -> Phosphate + PPi + S-Adenosyl-L-methionine + H+  (cytosol)
   Genes: amyc:CU254_11525

20. DNA (cytosine-5-)-methyltransferase (rxn35283_c), EC 2.1.1.37
   DNA cytosine + S-Adenosyl-L-methionine <-> DNA 5-methylcytosine + S-Adenosyl-homocysteine + H+  (cytosol)
   Genes: amyb:BKN51_00360 or mbh:MMB_0688 or aja:AJAP_38435 or amyy:YIM_44775 or ank:AnaeK_3948 or kphy:AOZ06_46695 or kphy:AOZ06_08350 or amyc:CU254_38660 or lmoi:VV02_07765 or alo:CRK57601

21. L-Methionine methanethiol-lyase (deaminating) (rxn30731_c), EC 4.4.1.11
   H2O + L-Methionine -> MTTL + NH3 + 2-Oxobutyrate  (cytosol)
   Genes: amyc:CU254_31145

22. L-methionine:oxidized-thioredoxin S-oxidoreductase (rxn06077_c), EC 1.8.4.13, 1.8.4.14
   H2O + L-Methionine + trdox <-> L-Methionine S-oxide + trdrd  (cytosol)
   Genes: cthe:Chro_3056 or mox:DAMO_1723

23. 5-Methyltetrahydropteroyltriglutamate---Homocysteine S-Methyltransferase (rxn35284_c), EC 2.1.1.14
   Homocysteine + 5-Methyltetrahydropteroyltri-L-glutamate -> L-Methionine + Tetrahydropteroyltri-L-glutamate  (cytosol)
   Genes: gry:D7I44_01340 or bts:Btus_2709 or amyc:CU254_00690

24. Homoserine O-Succinyltransferase (rxn33981_c), EC 2.3.1.46
   Succinyl-CoA + L-Homoserine -> CoA + O-Succinyl-L-homoserine  (cytosol)
   Genes: amyc:CU254_32205

25. METBALT-RXN (rxn27994_c), EC 2.5.1.48, 4.3.1.-
   O-Succinyl-L-homoserine + H2O -> NH3 + Succinate + H+ + 2-Oxobutyrate  (cytosol)
   Genes: amyc:CU254_39630 or amyc:CU254_33040

26. Acetyl-CoA:L-homoserine O-acetyltransferase (rxn01303_c), EC 2.3.1.31
   Acetyl-CoA + L-Homoserine -> CoA + O-Acetyl-L-homoserine  (cytosol)
   Genes: amyc:CU254_32205

27. S-Methyl-5'-Thioadenosine:Phosphate S-Methyl-5-Thio-Alpha-D-Ribosyl-Transferase (rxn01022_c), EC 2.4.2.28
   methylthioribose-1-phosphate + Adenine -> Phosphate + 5-Methylthioadenosine  (cytosol)
   Genes: thep:DYI95_005460 or thef:E1B22_09150 or tmr:Tmar_1098

28. Putrescine Aminopropyltransferase (rxn28988_c), EC 2.5.1.16
   S-Adenosylmethioninamine + Putrescine <-> Spermidine + H+ + 5-Methylthioadenosine  (cytosol)
   Genes: cfl:Cfla_3503 or pig:EGT29_20385 or amyc:CU254_05675

29. S-Adenosylmethioninamine:Spermidine 3-Aminopropyltransferase (rxn34576_c), EC 2.5.1.16, 2.5.1.22
   Spermine + H+ + 5-Methylthioadenosine <-> Spermidine + S-Adenosylmethioninamine  (cytosol)
   Genes: cfl:Cfla_3503 or pig:EGT29_20385 or amyc:CU254_05675

30. L-Serine hydro-lyase (deaminating) (rxn00426_c), EC 4.3.1.17
   L-Serine <-> Dehydroalanine + H2O  (cytosol)
   Genes: amyc:CU254_07410